A KEGG organism pathway
Organism: Enterobacter sp. PGRG2 (Prokaryotes > Bacteria > Enterobacteria > Enterobacter)
Projected from a reference pathway through KEGG orthologs, so not all of it need apply to this organism.

Genes
  rppH (QRD42_00860): (GenBank) RNA pyrophosphohydrolase [K08311; EC 3.6.1.-]
  rne (QRD42_12925): (GenBank) ribonuclease E [K08300; EC 3.1.26.12]
  rhlB (QRD42_04195): (GenBank) ATP-dependent RNA helicase RhlB [K03732; EC 5.6.2.7]
  eno (QRD42_00645): (GenBank) phosphopyruvate hydratase [K01689; EC 4.2.1.11]
  rhlE (QRD42_11600): (GenBank) ATP-dependent RNA helicase RhlE [K11927; EC 5.6.2.7]
  rnr (QRD42_06940): (GenBank) ribonuclease R [K12573; EC 3.1.13.1]
  QRD42_02355: DEAD/DEAH family ATP-dependent RNA helicase [K05592; EC 5.6.2.7]
  recQ (QRD42_04025): (GenBank) ATP-dependent DNA helicase RecQ [K03654; EC 5.6.2.4]
  rho (QRD42_04185): (GenBank) transcription termination factor Rho [K03628]
  pfkA (QRD42_05350): (GenBank) 6-phosphofructokinase [K00850; EC 2.7.1.11]
  dnaK (QRD42_07950): (GenBank) molecular chaperone DnaK [K04043]
  groL (QRD42_06765): (GenBank) chaperonin GroEL [K04077; EC 5.6.1.7]
  hfq (QRD42_06905): (GenBank) RNA chaperone Hfq [K03666]
  ppk1 (QRD42_18895): (GenBank) polyphosphate kinase 1 [K00937; EC 2.7.4.1]
  pcnB (QRD42_08590): (GenBank) polynucleotide adenylyltransferase PcnB [K00970; EC 2.7.7.19]

The pathway described above: RNA degradation - Enterobacter sp. PGRG2
KEGG pathway enj03018
Class: Genetic Information Processing > Folding, sorting and degradation
